Cardiolipin Biosynthesis CL(a-13:0/a-17:0/i-18:0/i-16:0) (SMP0044513, PW045417)

Organism: Homo sapiens
Category: Disease

Summary
Cardiolipin (CL) is an important component of the inner mitochondrial membrane where it constitutes about 20% of the total lipid composition. It is essential for the optimal function of numerous enzymes that are involved in mitochondrial energy metabolism. (Wikipedia) Cardiolipin biosynthesis occurs mainly in the mitochondria, but there also exists an alternative synthesis route for CDP-diacylglycerol that takes place in the endoplasmic reticulum. This second route may supplement this pathway. All membrane-localized enzymes are coloured dark green in the image. First, dihydroxyacetone phosphate (or glycerone phosphate) from glycolysis is used by the cytosolic enzyme glycerol-3-phosphate dehydrogenase [NAD(+)] to synthesize sn-glycerol 3-phosphate. Second, the mitochondrial outer membrane enzyme glycerol-3-phosphate acyltransferase esterifies an acyl-group to the sn-1 position of sn-glycerol 3-phosphate to form 1-acyl-sn-glycerol 3-phosphate (lysophosphatidic acid or LPA). Third, the enzyme 1-acyl-sn-glycerol-3-phosphate acyltransferase converts LPA into phosphatidic acid (PA or 1,2-diacyl-sn-glycerol 3-phosphate) by esterifying an acyl-group to the sn-2 position of the glycerol backbone. PA is then transferred to the inner mitochondrial membrane to continue cardiolipin synthesis. Fourth, magnesium-dependent phosphatidate cytidylyltransferase catalyzes the conversion of PA into CDP-diacylglycerol. Fifth, CDP-diacylglycerol--glycerol-3-phosphate 3-phosphatidyltransferase synthesizes phosphatidylglycerophosphate (PGP). Sixth, phosphatidylglycerophosphatase and protein-tyrosine phosphatase dephosphorylates PGP to form phosphatidylglycerol (PG). Last, cardiolipin synthase catalyzes the synthesis of cardiolipin by transferring a phosphatidyl group from a second CDP-diacylglycerol to PG. It requires a divalent metal cation cofactor. Newly synthesized cardiolipins undergo remodeling, a process carried out by the enzyme tafazzin. A mutated tafazzin gene disrupts this post-synthetic remodeling and causes Barth syndrome (BTHS), an X-linked human disease (PMID: 16973164). BTHS patients seem to lack acyl specificity and consequently, many potential cardiolipin species can exist (PMID: 16226238).

Proteins
Phosphatidate cytidylyltransferase 2 (CDS2, O95674); Cardiolipin synthase (CRLS1, Q9UJA2); CDP-diacylglycerol--glycerol-3-phosphate 3-phosphatidyltransferase, mitochondrial (PGS1, Q32NB8); Glycerol-3-phosphate acyltransferase 1, mitochondrial (GPAM, Q9HCL2); Glycerol-3-phosphate dehydrogenase [NAD(+)], cytoplasmic (GPD1, P21695); Phosphatidylglycerophosphatase and protein-tyrosine phosphatase 1 (PTPMT1, Q8WUK0); 1-acyl-sn-glycerol-3-phosphate acyltransferase epsilon (AGPAT5, Q9NUQ2)

Metabolites
Anteisoheptadecanoyl-CoA; Anteisotridecanoyl-CoA; CDP-DG(a-13:0/a-17:0); CDP-DG(i-18:0/i-16:0); CL(a-13:0/a-17:0/i-18:0/i-16:0); Coenzyme A; Cytidine monophosphate; Cytidine triphosphate; Dihydroxyacetone phosphate; Glycerol 3-phosphate; Hydrogen Ion; LPA(a-13:0/0:0); NAD; NADH; PA(a-13:0/a-17:0); PG(a-13:0/a-17:0); PGP(a-13:0/a-17:0); Phosphate; Pyrophosphate; Water

Steps
1. NADH + Dihydroxyacetone phosphate + Hydrogen Ion => NAD + Glycerol 3-phosphate; catalysed by Glycerol-3-phosphate dehydrogenase [NAD(+)], cytoplasmic (GPD1)
2. Anteisotridecanoyl-CoA + Glycerol 3-phosphate => Coenzyme A + LPA(a-13:0/0:0); catalysed by Glycerol-3-phosphate acyltransferase 1, mitochondrial (GPAM)
3. Anteisoheptadecanoyl-CoA + LPA(a-13:0/0:0) => Coenzyme A + PA(a-13:0/a-17:0); catalysed by 1-acyl-sn-glycerol-3-phosphate acyltransferase epsilon (AGPAT5)
4. Cytidine triphosphate + PA(a-13:0/a-17:0) => CDP-DG(a-13:0/a-17:0) + Pyrophosphate; catalysed by Phosphatidate cytidylyltransferase 2 (CDS2); EC 2.7.7.41
5. CDP-DG(a-13:0/a-17:0) + Glycerol 3-phosphate => Cytidine monophosphate + PGP(a-13:0/a-17:0); catalysed by CDP-diacylglycerol--glycerol-3-phosphate 3-phosphatidyltransferase, mitochondrial (PGS1); EC 2.7.8.5
6. Water + PGP(a-13:0/a-17:0) => PG(a-13:0/a-17:0) + Phosphate; catalysed by Phosphatidylglycerophosphatase and protein-tyrosine phosphatase 1 (PTPMT1)
7. PG(a-13:0/a-17:0) + CDP-DG(i-18:0/i-16:0) => CL(a-13:0/a-17:0/i-18:0/i-16:0) + Cytidine monophosphate; catalysed by Cardiolipin synthase (CRLS1)

Linked pathways
Glycolysis via Dihydroxyacetone phosphate

References
PMID 16678169, PMID 21173190, PMID 22409430, PMID 18238778, PMID 16460752, PMID 24549054, PMID 7772607, PMID 14702039, PMID 17974005